iJN1463_naringeninB12 (ivanmm25/FLYCOP_tools): Anaplerotic Reactions
Organism: Pseudomonas putida KT2440
7 reactions and 8 genes.
The model file names no subsystems; reactions are grouped by the subsystem or pathway that their identifiers have in BiGG, VMH, KEGG or MetaCyc, so a group may be only a fragment of its pathway.

1. Isocitrate lyase (ICL), EC 4.1.3.1
   Isocitrate → Glyoxylate + Succinate  (cytosol)
   Genes: PP_4116

2. Malate synthase (MALS), EC 2.3.3.9
   Acetyl-CoA + Glyoxylate + H2O → Coenzyme A + H+ + L-Malate  (cytosol)
   Genes: PP_0356

3. Malic enzyme (NADP) (ME2), EC 1.1.1.40
   L-Malate + Nicotinamide adenine dinucleotide phosphate → CO2 + Nicotinamide adenine dinucleotide phosphate - reduced + Pyruvate  (cytosol)
   Genes: PP_5085

4. Inorganic diphosphatase (PPA), EC 3.6.1.1
   H2O + Diphosphate → H+ + 2 Phosphate  (cytosol)
   Genes: PP_0538 or PP_1620 or PP_5216

5. Inorganic triphosphatase (PPA2), EC 3.6.1.25
   H2O + Inorganic triphosphate → H+ + Phosphate + Diphosphate  (cytosol)
   Genes: PP_5216

6. Phosphoenolpyruvate carboxylase (PPC), EC 4.1.1.31
   CO2 + H2O + Phosphoenolpyruvate → H+ + Oxaloacetate + Phosphate  (cytosol)
   Genes: PP_1505

7. Phosphoenolpyruvate carboxykinase (PPCK), EC 4.1.1.49
   ATP + Oxaloacetate → ADP + CO2 + Phosphoenolpyruvate  (cytosol)
   Genes: PP_0253

Genes: PP_4116, PP_0356, PP_5085, PP_0538, PP_1620, PP_5216, PP_1505, PP_0253